Organism: Saccharomyces cerevisiae S288C
Source: YMDB

Proteins
Probable 1-acyl-sn-glycerol-3-phosphate acyltransferase (SLC1, YDL052C, P33333); Glycerol-3-phosphate O-acyltransferase 1 (GPT1, YBL011W, P32784); Glycerol-3-phosphate O-acyltransferase 2 (GPT2, YKR067W, P36148); Lysophospholipid acyltransferase (ALE1, YOR175C, Q08548); CDP-diacylglycerol--glycerol-3-phosphate 3-phosphatidyltransferase (PGS1, YCL004W, P25578); Phosphatidate cytidylyltransferase (CDS1, YBR029C, P38221); Cardiolipin synthase (CRD1, YDL142C, Q07560); Lipase 5 (TGL5, YOR081C, Q12043); Lipase 4 (TGL4, YKR089C, P36165); Phosphatidylglycerophosphatase GEP4, mitochondrial (GEP4, YHR100C, P38812); Taz1p (N1NWI7); Cld1p (N1P9W4); Mitochondrial distribution and morphology protein 35 (MDM35, YKL053C-A, O60200); Mitochondrial distribution and morphology protein 10 (MDM10, YAL010C, P18409); Maintenance of mitochondrial morphology protein 1 (MMM1, YLL006W, P41800); Mitochondrial distribution and morphology protein 34 (MDM34, YGL219C, P53083); Phosphatidate cytidylyltransferase, mitochondrial (TAM41, YGR046W, P53230); Protein UPS1, mitochondrial (UPS1, YLR193C, Q05776); Lysophosphatidic acid:oleoyl-CoA acyltransferase 1 (LOA1, YPR139C, Q06508); Mitochondrial distribution and morphology protein 12 (MDM12, YOL009C, Q92328)

Metabolites
Coenzyme A; Glycerol 3-phosphate; Pyrophosphate; LPA(16:0/0:0); Cytidine triphosphate; Palmityl-CoA; Dihydroxyacetone phosphate; Cytidine monophosphate; NADPH; NADP; hexadec-2-enoyl-CoA; palmitoyl-CoA; hydron; water; phosphate; PA(16:0/16:1(9Z)); CL(14:0/14:1(11Z)/16:1(11Z)/28:1(11Z)); 1-MLCL(0:0/16:0/16:0/16:0); 2-MLCL(16:0/16:0/16:0/0:0); CDP-DG(14:0/14:1(11Z)); CDP-DG(16:1(11Z)/28:1(11Z)); PA(14:0/14:1(11Z)); PGP(16:0/16:0); PG(16:0/16:0); Glycerone phosphate

Reactions of these enzymes among the pathway's metabolites
1. PA(14:0/14:1(11Z)) + Hydrogen Ion + Cytidine triphosphate => Pyrophosphate + CDP-DG(14:0/14:1(11Z)); enzyme: Phosphatidate cytidylyltransferase (CDS1), Phosphatidate cytidylyltransferase, mitochondrial (TAM41)
2. CDP-DG(14:0/14:1(11Z)) + Glycerol 3-phosphate => PGP(16:0/16:0) + Hydrogen Ion + Cytidine monophosphate; enzyme: CDP-diacylglycerol--glycerol-3-phosphate 3-phosphatidyltransferase (PGS1)
3. PGP(16:0/16:0) + water => phosphate + PG(16:0/16:0); enzyme: Phosphatidylglycerophosphatase GEP4, mitochondrial (GEP4)
4. PG(16:0/16:0) + CDP-DG(16:1(11Z)/28:1(11Z)) => Cytidine monophosphate + Hydrogen Ion + CL(14:0/14:1(11Z)/16:1(11Z)/28:1(11Z)); enzyme: Cardiolipin synthase (CRD1)
5. CL(14:0/14:1(11Z)/16:1(11Z)/28:1(11Z)) => 1-MLCL(0:0/16:0/16:0/16:0); enzyme: Cld1p (N1P9W4)
6. 2-MLCL(16:0/16:0/16:0/0:0) => CL(14:0/14:1(11Z)/16:1(11Z)/28:1(11Z)); enzyme: Taz1p (N1NWI7)

Pathway: Cardiolipin Biosynthesis CL(14:0/14:1(11Z)/16:1(11Z)/28:1(11Z)) (PW008374)